1307.4627 (emmamglass/PATHGENN): Citrate cycle (TCA cycle)
Organism: Streptococcus suis
6 reactions and 5 genes.
The model file names no subsystems; reactions are grouped by the subsystem or pathway that their identifiers have in BiGG, VMH, KEGG or MetaCyc, so a group may be only a fragment of its pathway.
The model names genes by KEGG entries, such as ssui:T15_0754. These are probably homologs, not this organism's own genes.

reaction | equation | compartment | EC | gene rule | PMID
Citrate Synthase | Oxaloacetate + H2O + Acetyl-CoA => Citrate + CoA + H+ | cytosol | 2.3.3.1, 2.3.3.16, 2.3.3.3 | ssui:T15_0754 | -
Aconitate Hydratase | Citrate <=> H2O + cis-Aconitate | cytosol | 4.2.1.3, 4.2.1.4 | ssui:T15_0753 | -
Aconitate Hydratase, Cytoplasmic, Putative / Citrate Hydro-Lyase/Aconitase, Putative | cis-Aconitate + H2O <=> Isocitrate | cytosol | 4.2.1.3 | ssui:T15_0753 | -
Isocitrate:Nadp+ Oxidoreductase | Isocitrate + NADP <=> NADPH + H+ + Oxalosuccinate | cytosol | 1.1.1.42 | ssui:T15_0755 | -
IDH (ambiguous) | Oxalosuccinate + H+ => CO2 + 2-Oxoglutarate | cytosol | 1.1.1.42, 4.1.1.- | ssui:T15_0755 | -
Complex_II | Succinate + Q <=> QH2 + Fumarate | cytosol | 1.3.5.1 | ddh:Desde_3368 or ssk:SSUD12_2111 | -

Genes: ssui:T15_0754, ssui:T15_0755, ddh:Desde_3368, ssk:SSUD12_2111, ssui:T15_0753